Citrate cycle (TCA cycle) in an organism or community that the file does not name
Subsystem of Thioalkalivibrio_SEED_model (Leosair/MetNet), a genome-scale metabolic model of an organism or community that the file does not name. It holds 13 reactions and 13 genes.
The model file names no subsystems; reactions are grouped by the subsystem or pathway that their identifiers have in BiGG, VMH, KEGG or MetaCyc, so a group may be only a fragment of its pathway.

- NAD + L-Malate ⇌ NADH + Oxaloacetate + H+ in the cytosol_0. (S)-malate:NAD+ oxidoreductase (EC 1.1.1.299, 1.1.1.37), encoded by fig.6666666.1085954.peg.2862 or fig.6666666.1085954.peg.2862.
- ATP + CoA + Citrate ⇌ ADP + Phosphate + Acetyl-CoA + Oxaloacetate in the cytosol_0. acetyl CoA oxaloacetate C acetyltransferase pro S carboxymethyl forming ADP phosphorylating (EC 2.3.3.8), encoded by fig.6666666.1085954.peg.3251.
- H2O + Acetyl-CoA + Oxaloacetate → CoA + H+ + Citrate in the cytosol_0. acetyl CoA oxaloacetate C acetyltransferase thioester hydrolysing (EC 2.3.3.1, 2.3.3.16, 2.3.3.3), encoded by fig.6666666.1085954.peg.2364 or fig.6666666.1085954.peg.3719.
- Citrate ⇌ H2O + cis-Aconitate in the cytosol_0. citrate hydro lyase cis aconitate forming (EC 4.2.1.3, 4.2.1.4), encoded by fig.6666666.1085954.peg.1966.
- Isocitrate ⇌ H2O + cis-Aconitate in the cytosol_0. isocitrate hydro lyase cis aconitate forming (EC 4.2.1.3), encoded by fig.6666666.1085954.peg.1966.
- ATP + CoA + Succinate ⇌ ADP + Phosphate + Succinyl-CoA in the cytosol_0. Succinate:CoA ligase (ADP-forming) (EC 6.2.1.5), encoded by fig.6666666.1085954.peg.605 and (fig.6666666.1085954.peg.1092 or fig.6666666.1085954.peg.606).
- Succinyl-CoA + Dihydrolipoamide ⇌ CoA + S-Succinyldihydrolipoamide in the cytosol_0. succinyl-CoA:enzyme N6-(dihydrolipoyl)lysine S-succinyltransferase (EC 2.3.1.61), encoded by fig.6666666.1085954.peg.1444.
- Lipoamide + 3-Carboxy-1-hydroxypropyl-ThPP ⇌ TPP + S-Succinyldihydrolipoamide in the cytosol_0. 3-Carboxy-1-hydroxypropyl-ThPP:lipoamde (EC 1.2.4.2), encoded by fig.6666666.1085954.peg.1445.
- 2-Oxoglutarate + TPP + H+ → CO2 + 3-Carboxy-1-hydroxypropyl-ThPP in the cytosol_0. 2-Oxoglutarate:Thiamin diphosphate 2-oxidoreductase(decarboxylating (EC 1.2.4.2), encoded by fig.6666666.1085954.peg.1445.
- NAD + Isocitrate → NADH + CO2 + 2-Oxoglutarate in the cytosol_0. Isocitrate:NAD+ oxidoreductase (decarboxylating) (EC 1.1.1.286, 1.1.1.41), encoded by fig.6666666.1085954.peg.1446.
- L-Malate ⇌ H2O + Fumarate in the cytosol_0. S malate hydro lyase fumarate forming (EC 4.2.1.2), encoded by fig.6666666.1085954.peg.2036.
- NADP + Isocitrate ⇌ NADPH + H+ + Oxalosuccinate in the cytosol_0. Isocitrate:NADP+ oxidoreductase (decarboxylating) (EC 1.1.1.42), encoded by fig.6666666.1085954.peg.1276.
- H+ + Oxalosuccinate → CO2 + 2-Oxoglutarate in the cytosol_0. oxalosuccinate carboxy lyase 2 oxoglutarate forming (EC 1.1.1.42, 4.1.1.-), encoded by fig.6666666.1085954.peg.1276.